1017.4 (emmamglass/PATHGENN): Folate biosynthesis
Organism: Capnocytophaga gingivalis
13 reactions and 9 genes.
The model file names no subsystems; reactions are grouped by the subsystem or pathway that their identifiers have in BiGG, VMH, KEGG or MetaCyc, so a group may be only a fragment of its pathway.
Gene identifiers with a prefix, such as cgh:CGC50_03725, appear to be sequence matches in KEGG and can belong to other species.

1. Gtp 8,9-Hydrolase, EC 3.5.4.16
   H2O + GTP => Formamidopyrimidine nucleoside triphosphate + H+  (cytosol)
   Genes: cgh:CGC50_03725 or lhg:JMUB5056_0323

2. Formamidopyrimidine Nucleoside Triphosphate Amidohydrolase, EC 3.5.4.16
   H2O + Formamidopyrimidine nucleoside triphosphate <=> 2,5-Diaminopyrimidine nucleoside triphosphate + Formate + H+  (cytosol)
   Genes: cgh:CGC50_03725 or lhg:JMUB5056_0323

3. 2,5-Diaminopyrimidine Nucleoside Triphosphate Mutase, EC 3.5.4.16
   2,5-Diaminopyrimidine nucleoside triphosphate <=> 2,5-Diamino-6-(5'-triphosphoryl-3',4'-trihydroxy-2'-oxopentyl)- amino-4-oxopyrimidine  (cytosol)
   Genes: cgh:CGC50_03725 or lhg:JMUB5056_0323

4. 2-Amino-4-Hydroxy-6-(Erythro-1,2,3-Trihydroxypropyl) Dihydropteridine Triphosphate Hydrolase, EC 3.5.4.16
   2,5-Diamino-6-(5'-triphosphoryl-3',4'-trihydroxy-2'-oxopentyl)- amino-4-oxopyrimidine => 7,8-Dihydroneopterin 3'-triphosphate + H2O  (cytosol)
   Genes: cgh:CGC50_03725 or lhg:JMUB5056_0323

5. 2-Amino-4-Hydroxy-6-(Erythro-1,2,3-Trihydroxypropyl) Dihydropteridine Triphosphate Phosphohydrolase (Alkaline Optimum), EC 3.1.3.1
   3 H2O + 7,8-Dihydroneopterin 3'-triphosphate => 3 Phosphate + 2 H+ + Dihydroneopterin  (cytosol)
   Genes: cgh:CGC50_00990

6. Dihydroneopterin Aldolase, EC 4.1.2.25
   Dihydroneopterin <=> Glycolaldehyde + 6-hydroxymethyl dihydropterin  (cytosol)
   Genes: cgh:CGC50_08950

7. 2-Amino-4-hydroxy-6-hydroxymethyl-7,8-dihydropteridine:4-, EC 2.5.1.15
   ABEE + 6-hydroxymethyl dihydropterin <=> H2O + Dihydropteroate  (cytosol)
   Genes: cgh:CGC50_04430

8. 7,8-dihydrofolate synthetase, EC 6.3.2.12, 6.3.2.17
   L-Glutamate + Dihydropteroate + ATP => Dihydrofolate + ADP + Phosphate + H+  (cytosol)
   Genes: cgh:CGC50_09990

9. 2-Amino-4-Hydroxy-6-(Erythro-1,2,3-Trihydroxypropyl) Dihydropteridine Triphosphate Lyase, EC 4.2.3.12
   7,8-Dihydroneopterin 3'-triphosphate <=> 6-Pyruvoyltetrahydropterin + Triphosphate  (cytosol)
   Genes: cgh:CGC50_01410

10. 7,8-Dihydroneopterin 3'-Triphosphate Acetaldehyde-Lyase (6-Carboxy-5,6,7,8-Tetrahydropterin And Triphosphate-Forming), EC 4.1.2.50
   H2O + 7,8-Dihydroneopterin 3'-triphosphate <=> 2-amino-4-oxo-3,4,5,6,7,8-hexahydropteridine-6-carboxylate + H+ + Acetaldehyde + Triphosphate  (cytosol)
   Genes: cgh:CGC50_01410

11. Aminodeoxychorismate Synthase, EC 2.6.1.85
   L-Glutamine + Chorismate <=> L-Glutamate + ADC  (cytosol)
   Genes: cgh:CGC50_02165

12. Aminodeoxychorismate Lyase, EC 4.1.3.38
   ADC => Pyruvate + H+ + ABEE  (cytosol)
   Genes: cgh:CGC50_02170

13. (2-amino-4-hydroxy-7,8-dihydropteridin-6-yl)methyl-diphosphate:4-aminobenzoate 2-amino-4-hydroxydihydropteridine-6-methenyltransferase, EC 2.5.1.15
   ABEE + 2-Amino-4-hydroxy-6-hydroxymethyl-7-8-dihydropteridinediphosphate => PPi + Dihydropteroate  (cytosol)
   Genes: cgh:CGC50_04430

Genes: cgh:CGC50_08950, cgh:CGC50_09990, cgh:CGC50_04430, cgh:CGC50_03725, lhg:JMUB5056_0323, cgh:CGC50_02170, cgh:CGC50_00990, cgh:CGC50_02165, cgh:CGC50_01410